The Consensus Genome-Scale Metabolic Model of Kluyveromyces marxianus (LabFisUFV/KmarxianusEthanol): Fatty acid biosynthesis
Organism: Kluyveromyces marxianus
82 reactions and 7 genes.

1. Oleoyl-[acyl-carrier protein] hydrolase, EC 2.3.1.85, 3.1.2.14
   H2O + hexadecanoyl-[acp] → ACP1 + H+ + palmitate  (cytoplasm)
   Genes: FAS1

2. acetyl-CoA:[acyl-carrier-protein] S-acetyltransferase, EC 2.3.1.38, 2.3.1.85, 2.3.1.86, 2.3.1.180
   acetyl-CoA + ACP1 → acetyl-ACP + CoA  (cytoplasm)
   Genes: FAS1 or FAS2

3. Acyl-[acyl-carrier-protein]:malonyl-[acyl-carrier-protein] C-acyltransferase (decarboxylating), EC 2.3.1.41, 2.3.1.85, 2.3.1.86, 2.3.1.179
   acetyl-ACP + carboxyacetyl-ACP → acetoacetyl-[acp] + ACP1 + CO2  (cytoplasm)
   Genes: CEM1

4. Malonyl-CoA:[acyl-carrier-protein] S-malonyltransferase, EC 2.3.1.39, 2.3.1.85, 2.3.1.86
   ACP1 + H+ + malonyl-CoA ⇌ carboxyacetyl-ACP + CoA  (cytoplasm)
   Genes: FAS1 or FAS2 or MCT1

5. dodecanoyl-[acyl-carrier-protein]:malonyl-[acyl-carrier-protein] C-acyltransferase (decarboxylating), EC 2.3.1.41, 2.3.1.85, 2.3.1.86, 2.3.1.179
   carboxyacetyl-ACP + dodecanoyl-[acp] → 3-oxotetradecanoyl-[acp] + ACP1 + CO2  (cytoplasm)
   Genes: CEM1 or FAS1 or FAS2

6. H2O[c]+tetradecanoyl-[acp][c]<=>ACP1[c]+myristate[c], EC 3.1.2.14
   H2O + tetradecanoyl-[acp] ⇌ ACP1 + H+ + myristate  (cytoplasm)
   Genes: FAS1

7. (3R)-3-Hydroxytetradecanoyl-[acyl-carrier-protein]:NADP+ oxidoreductase, EC 1.1.1.100, 2.3.1.85, 2.3.1.86
   (3R)-3-hydroxytetradecanoyl-[acp] + NADP(+) ⇌ 3-oxotetradecanoyl-[acp] + H+ + NADPH  (cytoplasm)
   Genes: FAS1 or FAS2

8. butyryl-[acyl-carrier protein]:malonyl-[acyl-carrier-protein] C-acyltransferase (decarboxylating), EC 2.3.1.41, 2.3.1.85, 2.3.1.86, 2.3.1.179
   butyryl-[acp] + carboxyacetyl-ACP → 3-oxohexanoyl-[acp] + ACP1 + CO2  (cytoplasm)
   Genes: CEM1 or FAS1 or FAS2

9. (3R)-3-Hydroxyhexanoyl-[acyl-carrier-protein]:NADP+ oxidoreductase, EC 1.1.1.100, 2.3.1.85, 2.3.1.86
   (R)-3-hydroxyhexanoyl-[acp] + NADP(+) ⇌ 3-oxohexanoyl-[acp] + H+ + NADPH  (cytoplasm)
   Genes: FAS1 or FAS2

10. hexanoyl-[acyl-carrier protein]:malonyl-[acyl-carrier-protein] C-acyltransferase (decarboxylating), EC 2.3.1.41, 2.3.1.85, 2.3.1.86, 2.3.1.179
   carboxyacetyl-ACP + hexanoyl-[acp] → 3-oxooctanoyl-[acp] + ACP1 + CO2  (cytoplasm)
   Genes: CEM1 or FAS1 or FAS2

11. (3R)-3-Hydroxyoctanoyl-[acyl-carrier-protein]:NADP+ oxidoreductase, EC 1.1.1.100, 2.3.1.85, 2.3.1.86
   (3R)-3-hydroxyoctanoyl-[acp] + NADP(+) ⇌ 3-oxooctanoyl-[acp] + H+ + NADPH  (cytoplasm)
   Genes: FAS1 or FAS2

12. Octanoyl-[acyl-carrier protein]:malonyl-[acyl-carrier-protein] C-acyltransferase (decarboxylating), EC 2.3.1.41, 2.3.1.85, 2.3.1.86, 2.3.1.179
   carboxyacetyl-ACP + octanoyl-ACP → 3-oxodecanoyl-[acp] + ACP1 + CO2  (cytoplasm)
   Genes: CEM1 or FAS1 or FAS2

13. (3R)-3-Hydroxydecanoyl-[acyl-carrier-protein]:NADP+ oxidoreductase, EC 1.1.1.100, 2.3.1.85, 2.3.1.86
   (3R)-3-hydroxydecanoyl-[acp] + NADP(+) ⇌ 3-oxodecanoyl-[acp] + H+ + NADPH  (cytoplasm)
   Genes: FAS1 or FAS2

14. Decanoyl-[acyl-carrier protein]:malonyl-[acyl-carrier-protein] C-acyltransferase (decarboxylating), EC 2.3.1.41, 2.3.1.85, 2.3.1.86, 2.3.1.179
   carboxyacetyl-ACP + decanoyl-[acp] → 3-oxododecanoyl-[acp] + ACP1 + CO2  (cytoplasm)
   Genes: CEM1 or FAS1 or FAS2

15. (3R)-3-Hydroxydodecanoyl-[acyl-carrier-protein]:NADP+ oxidoreductase, EC 1.1.1.100, 2.3.1.85, 2.3.1.86
   (R)-3-hydroxydodecanoyl-[acp] + NADP(+) ⇌ 3-oxododecanoyl-[acp] + H+ + NADPH  (cytoplasm)
   Genes: FAS1 or FAS2

16. Tetradecanoyl-[acyl-carrier protein]:malonyl-[acyl-carrier-protein] C-acyltransferase (decarboxylating), EC 2.3.1.41, 2.3.1.85, 2.3.1.86, 2.3.1.179
   carboxyacetyl-ACP + tetradecanoyl-[acp] → 3-oxohexadecanoyl-[acp] + ACP1 + CO2  (cytoplasm)
   Genes: CEM1 or FAS1 or FAS2

17. (3R)-3-Hydroxypalmitoyl-[acyl-carrier-protein]:NADP+ oxidoreductase, EC 1.1.1.100, 2.3.1.85, 2.3.1.86
   (3R)-3-hydroxypalmitoyl-[acp] + NADP(+) ⇌ 3-oxohexadecanoyl-[acp] + H+ + NADPH  (cytoplasm)
   Genes: FAS1 or FAS2

18. carboxyacetyl-ACP[c]+hexadecanoyl-[acp][c]=>3-oxostearoyl-[acp][c]+ACP1[c]+carbon dioxide[c], EC 2.3.1.41, 2.3.1.179, 2.3.1.-
   carboxyacetyl-ACP + hexadecanoyl-[acp] → 3-oxostearoyl-[acp] + ACP1 + CO2  (cytoplasm)
   Genes: CEM1 or FAS2

19. 3-oxostearoyl-[acp][c]+H+[c]+NADPH[c]=>3-hydroxyoctadecanoyl-[acp][c]+NADP(+)[c], EC 1.1.1.100
   3-oxostearoyl-[acp] + H+ + NADPH → 3-hydroxyoctadecanoyl-[acp] + NADP(+)  (cytoplasm)
   Genes: FAS2

20. Butyryl-[acyl-carrier protein]:malonyl-CoA C-acyltransferase(decarboxylating, oxoacyl- and enoyl-reducing and thioester-hydrolysing), EC 1.3.1.10
   butyryl-[acp] + NADP(+) ⇌ but-2-enoyl-[acp] + H+ + NADPH  (cytoplasm)
   Genes: ETR1

21. (3R)-3-Hydroxybutanoyl-[acyl-carrier-protein] hydro-lyase, EC 4.2.1.58
   (3R)-3-hydroxybutanoyl-[acp] ⇌ but-2-enoyl-[acp] + H2O  (cytoplasm)
   Genes: FAS1

22. Butyryl-[acyl-carrier protein]:malonyl-CoA C-acyltransferase(decarboxylating, oxoacyl- and enoyl-reducing), EC 1.3.1.9, 2.3.1.86
   butyryl-[acp] + NAD ⇌ but-2-enoyl-[acp] + H+ + NADH  (cytoplasm)
   Genes: FAS1 or FAS2

23. (3R)-3-Hydroxybutanoyl-[acyl-carrier protein]:NADP+ oxidoreductase, EC 1.1.1.100, 2.3.1.85, 2.3.1.86
   (3R)-3-hydroxybutanoyl-[acp] + NADP(+) ⇌ acetoacetyl-[acp] + H+ + NADPH  (cytoplasm)
   Genes: FAS2

24. Dodecanoyl-[acyl-carrier protein]: malonyl-CoA C-acyltransferase(decarboxylating, oxoacyl- and enoyl-reducing and thioester-hydrolysing), EC 1.3.1.10, 2.3.1.85
   dodecanoyl-[acp] + NADP(+) ⇌ H+ + NADPH + trans-dodec-2-enoyl-[acp]  (cytoplasm)
   Genes: ETR1

25. Dodecanoyl-[acyl-carrier protein]:malonyl-CoA C-acyltransferase(decarboxylating, oxoacyl- and enoyl-reducing), EC 1.3.1.9, 2.3.1.86
   dodecanoyl-[acp] + NAD ⇌ H+ + NADH + trans-dodec-2-enoyl-[acp]  (cytoplasm)
   Genes: FAS1 or FAS2

26. (3R)-3-Hydroxybutanoyl-[acyl-carrier-protein] hydro-lyase, EC 2.3.1.85, 2.3.1.86, 4.2.1.58, 4.2.1.60
   (R)-3-hydroxydodecanoyl-[acp] ⇌ H2O + trans-dodec-2-enoyl-[acp]  (cytoplasm)
   Genes: FAS1 or FAS2

27. Hexanoyl-[acyl-carrier protein]:oxoacyl- and enoyl-reducing and thioester-hydrolysing), EC 1.3.1.10, 2.3.1.85
   hexanoyl-[acp] + NADP(+) ⇌ H+ + NADPH + trans-hex-2-enoyl-[acp]  (cytoplasm)
   Genes: ETR1

28. (3R)-3-Hydroxybutanoyl-[acyl-carrier-protein] hydro-lyase, EC 2.3.1.85, 2.3.1.86, 4.2.1.58
   (R)-3-hydroxyhexanoyl-[acp] ⇌ H2O + trans-hex-2-enoyl-[acp]  (cytoplasm)
   Genes: FAS1 or FAS2

29. Hexanoyl-[acyl-carrier protein]:malonyl-CoA C-acyltransferase(decarboxylating, oxoacyl- and enoyl-reducing), EC 1.3.1.9, 2.3.1.86
   hexanoyl-[acp] + NAD ⇌ H+ + NADH + trans-hex-2-enoyl-[acp]  (cytoplasm)
   Genes: FAS1 or FAS2

30. Octanoyl-[acyl-carrier protein]:malonyl-CoA C-acyltransferase(decarboxylating, oxoacyl- and enoyl-reducing and thioester-hydrolysing), EC 1.3.1.10, 2.3.1.85
   NADP(+) + octanoyl-ACP ⇌ H+ + NADPH + trans-oct-2-enoyl-[acp]  (cytoplasm)
   Genes: ETR1

31. (3R)-3-Hydroxybutanoyl-[acyl-carrier-protein] hydro-lyase;, EC 2.3.1.85, 2.3.1.86, 4.2.1.58, 4.2.1.59
   (3R)-3-hydroxyoctanoyl-[acp] ⇌ H2O + trans-oct-2-enoyl-[acp]  (cytoplasm)
   Genes: FAS1 or FAS2

32. Octanoyl-[acyl-carrier protein]:malonyl-CoA C-acyltransferase(decarboxylating, oxoacyl- and enoyl-reducing), EC 1.3.1.9, 2.3.1.86
   NAD + octanoyl-ACP ⇌ H+ + NADH + trans-oct-2-enoyl-[acp]  (cytoplasm)
   Genes: FAS1 or FAS2

33. Decanoyl-[acyl-carrier protein]:malonyl-CoA C-acyltransferase(decarboxylating, oxoacyl- and enoyl-reducing and thioester-hydrolysing), EC 1.3.1.10, 2.3.1.85
   decanoyl-[acp] + NADP(+) ⇌ H+ + NADPH + trans-dec-2-enoyl-[acp]  (cytoplasm)
   Genes: ETR1

34. (3R)-3-Hydroxybutanoyl-[acyl-carrier-protein] hydro-lyase, EC 2.3.1.85, 2.3.1.86, 4.2.1.58, 4.2.1.60
   (3R)-3-hydroxydecanoyl-[acp] ⇌ H2O + trans-dec-2-enoyl-[acp]  (cytoplasm)
   Genes: FAS1 or FAS2

35. Decanoyl-[acyl-carrier protein]:malonyl-CoA C-acyltransferase(decarboxylating, oxoacyl- and enoyl-reducing), EC 1.3.1.9, 2.3.1.86
   decanoyl-[acp] + NAD ⇌ H+ + NADH + trans-dec-2-enoyl-[acp]  (cytoplasm)
   Genes: FAS1 or FAS2

36. Tetradecanoyl-[acyl-carrier protein]:malonyl-CoA C-acyltransferase(decarboxylating, oxoacyl- and enoyl-reducing and thioester-hydrolysing), EC 1.3.1.10, 2.3.1.85
   NADP(+) + tetradecanoyl-[acp] ⇌ H+ + NADPH + trans-tetradec-2-enoyl-[acp]  (cytoplasm)
   Genes: ETR1

37. (3R)-3-Hydroxypalmitoyl-[acyl-carrier-protein] hydro-lyase, EC 2.3.1.85, 2.3.1.86, 4.2.1.61
   (3R)-3-hydroxytetradecanoyl-[acp] ⇌ H2O + trans-tetradec-2-enoyl-[acp]  (cytoplasm)
   Genes: FAS1 or FAS2

38. Tetradecanoyl-[acyl-carrier protein]:malonyl-CoA C-acyltransferase(decarboxylating, oxoacyl- and enoyl-reducing), EC 1.3.1.9, 2.3.1.86
   NAD + tetradecanoyl-[acp] ⇌ H+ + NADH + trans-tetradec-2-enoyl-[acp]  (cytoplasm)
   Genes: FAS1 or FAS2

39. Hexadecanoyl-[acyl-carrier protein:malonyl-CoA C-acyltransferase(decarboxylating, oxoacyl- and enoyl-reducing and thioester-hydrolysing), EC 1.3.1.10, 2.3.1.85
   hexadecanoyl-[acp] + NADP(+) ⇌ H+ + NADPH + trans-hexadec-2-enoyl-[acp]  (cytoplasm)
   Genes: ETR1

40. (3R)-3-Hydroxypalmitoyl-[acyl-carrier-protein] hydro-lyase, EC 2.3.1.85, 2.3.1.86, 4.2.1.61
   (3R)-3-hydroxypalmitoyl-[acp] ⇌ H2O + trans-hexadec-2-enoyl-[acp]  (cytoplasm)
   Genes: FAS1 or FAS2

41. Hexadecanoyl-[acyl-carrier protein]:malonyl-CoA C-acyltransferase(decarboxylating, oxoacyl- and enoyl-reducing), EC 1.3.1.9, 2.3.1.86
   hexadecanoyl-[acp] + NAD ⇌ H+ + NADH + trans-hexadec-2-enoyl-[acp]  (cytoplasm)
   Genes: FAS1 or FAS2

42. 3-hydroxyoctadecanoyl-[acp][c]=>(2E)-octadecenoyl-[acp][c]+H2O[c], EC 4.2.1.-
   3-hydroxyoctadecanoyl-[acp] → (2E)-octadecenoyl-[acp] + H2O  (cytoplasm)

43. (2E)-octadecenoyl-[acp][c]+H+[c]+NADH[c]=>NAD[c]+octadecanoyl-[acp][c], EC 1.3.1.-
   (2E)-octadecenoyl-[acp] + H+ + NADH → NAD + octadecanoyl-[acp]  (cytoplasm)
   Genes: FAS1

44. Acyl-[acyl-carrier-protein],hydrogen-donor:oxygen oxidoreductase, EC 1.14.19.2
   H+ + NADH + octadecanoyl-[acp] + oxygen → 2 H2O + NAD + oleoyl-[acp]  (cytoplasm)

45. Oleoyl-[acyl-carrier-protein] hydrolase, EC 3.1.2.14
   H2O + oleoyl-[acp] → ACP1 + H+ + oleate  (cytoplasm)
   Genes: FAS1

46. H2O[c]+octadecanoyl-[acp][c]=>ACP1[c]+stearate[c], EC 3.1.2.14
   H2O + octadecanoyl-[acp] → ACP1 + H+ + stearate  (cytoplasm)
   Genes: FAS1

47. Dodecanoyl-[acyl-carrier-protein] hydrolase, EC 3.1.2.14, 3.1.2.21
   dodecanoyl-[acp] + H2O → ACP1 + H+ + laurate  (cytoplasm)
   Genes: FAS1

48. (3R)-3-Hydroxybutanoyl-[acyl-carrier-protein] hydro-lyase, EC 4.2.1.58
   (3R)-3-hydroxybutanoyl-[acp] ⇌ but-2-enoyl-[acp] + H2O  (mitochondrion)
   Genes: FAS1

49. Butyryl-[acyl-carrier protein]:malonyl-CoA C-acyltransferase(decarboxylating, oxoacyl- and enoyl-reducing), EC 1.3.1.9, 2.3.1.86
   butyryl-[acp] + NAD ⇌ but-2-enoyl-[acp] + H+ + NADH  (mitochondrion)
   Genes: FAS1 or FAS2

50. Butyryl-[acyl-carrier protein]:malonyl-CoA C-acyltransferase(decarboxylating, oxoacyl- and enoyl-reducing and thioester-hydrolysing), EC 1.3.1.10
   butyryl-[acp] + NADP(+) ⇌ but-2-enoyl-[acp] + H+ + NADPH  (mitochondrion)
   Genes: ETR1

51. (3R)-3-Hydroxybutanoyl-[acyl-carrier protein]:NADP+ oxidoreductase, EC 1.1.1.100, 2.3.1.85, 2.3.1.86
   (3R)-3-hydroxybutanoyl-[acp] + NADP(+) ⇌ acetoacetyl-[acp] + H+ + NADPH  (mitochondrion)
   Genes: FAS2

52. (3R)-3-Hydroxydecanoyl-[acyl-carrier-protein]:NADP+ oxidoreductase, EC 1.1.1.100, 2.3.1.85, 2.3.1.86
   (3R)-3-hydroxydecanoyl-[acp] + NADP(+) ⇌ 3-oxodecanoyl-[acp] + H+ + NADPH  (mitochondrion)
   Genes: FAS2

53. (3R)-3-Hydroxybutanoyl-[acyl-carrier-protein] hydro-lyase, EC 2.3.1.85, 2.3.1.86, 4.2.1.58, 4.2.1.60
   (3R)-3-hydroxydecanoyl-[acp] ⇌ H2O + trans-dec-2-enoyl-[acp]  (mitochondrion)
   Genes: FAS1 or FAS2

54. Decanoyl-[acyl-carrier protein]:malonyl-CoA C-acyltransferase(decarboxylating, oxoacyl- and enoyl-reducing), EC 1.3.1.9, 2.3.1.86
   decanoyl-[acp] + NAD ⇌ H+ + NADH + trans-dec-2-enoyl-[acp]  (mitochondrion)
   Genes: FAS1 or FAS2

55. Decanoyl-[acyl-carrier protein]:malonyl-CoA C-acyltransferase(decarboxylating, oxoacyl- and enoyl-reducing and thioester-hydrolysing), EC 1.3.1.10, 2.3.1.85
   decanoyl-[acp] + NADP(+) ⇌ H+ + NADPH + trans-dec-2-enoyl-[acp]  (mitochondrion)
   Genes: ETR1

56. (3R)-3-Hydroxybutanoyl-[acyl-carrier-protein] hydro-lyase;, EC 2.3.1.85, 2.3.1.86, 4.2.1.58, 4.2.1.59
   (3R)-3-hydroxyoctanoyl-[acp] ⇌ H2O + trans-oct-2-enoyl-[acp]  (mitochondrion)
   Genes: FAS1 or FAS2

57. Octanoyl-[acyl-carrier protein]:malonyl-CoA C-acyltransferase(decarboxylating, oxoacyl- and enoyl-reducing), EC 1.3.1.9, 2.3.1.86
   NAD + octanoyl-ACP ⇌ H+ + NADH + trans-oct-2-enoyl-[acp]  (mitochondrion)
   Genes: FAS1 or FAS2

58. Octanoyl-[acyl-carrier protein]:malonyl-CoA C-acyltransferase(decarboxylating, oxoacyl- and enoyl-reducing and thioester-hydrolysing), EC 1.3.1.10, 2.3.1.85
   NADP(+) + octanoyl-ACP ⇌ H+ + NADPH + trans-oct-2-enoyl-[acp]  (mitochondrion)
   Genes: ETR1

59. (3R)-3-Hydroxypalmitoyl-[acyl-carrier-protein] hydro-lyase, EC 2.3.1.85, 2.3.1.86, 4.2.1.61
   (3R)-3-hydroxypalmitoyl-[acp] ⇌ H2O + trans-hexadec-2-enoyl-[acp]  (mitochondrion)
   Genes: FAS1 or FAS2

60. Hexadecanoyl-[acyl-carrier protein]:malonyl-CoA C-acyltransferase(decarboxylating, oxoacyl- and enoyl-reducing), EC 1.3.1.9, 2.3.1.86
   hexadecanoyl-[acp] + NAD ⇌ H+ + NADH + trans-hexadec-2-enoyl-[acp]  (mitochondrion)
   Genes: FAS1 or FAS2

61. Hexadecanoyl-[acyl-carrier protein:malonyl-CoA C-acyltransferase(decarboxylating, oxoacyl- and enoyl-reducing and thioester-hydrolysing), EC 1.3.1.10, 2.3.1.85
   hexadecanoyl-[acp] + NADP(+) ⇌ H+ + NADPH + trans-hexadec-2-enoyl-[acp]  (mitochondrion)
   Genes: ETR1

62. (3R)-3-Hydroxypalmitoyl-[acyl-carrier-protein] hydro-lyase, EC 2.3.1.85, 2.3.1.86, 4.2.1.61
   (3R)-3-hydroxytetradecanoyl-[acp] ⇌ H2O + trans-tetradec-2-enoyl-[acp]  (mitochondrion)
   Genes: FAS1 or FAS2

63. Tetradecanoyl-[acyl-carrier protein]:malonyl-CoA C-acyltransferase(decarboxylating, oxoacyl- and enoyl-reducing), EC 1.3.1.9, 2.3.1.86
   NAD + tetradecanoyl-[acp] ⇌ H+ + NADH + trans-tetradec-2-enoyl-[acp]  (mitochondrion)
   Genes: FAS1 or FAS2

64. Tetradecanoyl-[acyl-carrier protein]:malonyl-CoA C-acyltransferase(decarboxylating, oxoacyl- and enoyl-reducing and thioester-hydrolysing), EC 1.3.1.10, 2.3.1.85
   NADP(+) + tetradecanoyl-[acp] ⇌ H+ + NADPH + trans-tetradec-2-enoyl-[acp]  (mitochondrion)
   Genes: ETR1

65. Dodecanoyl-[acyl-carrier protein]:malonyl-CoA C-acyltransferase(decarboxylating, oxoacyl- and enoyl-reducing), EC 1.3.1.9, 2.3.1.86
   dodecanoyl-[acp] + NAD ⇌ H+ + NADH + trans-dodec-2-enoyl-[acp]  (mitochondrion)
   Genes: FAS1 or FAS2

66. Dodecanoyl-[acyl-carrier protein]: malonyl-CoA C-acyltransferase(decarboxylating, oxoacyl- and enoyl-reducing and thioester-hydrolysing), EC 1.3.1.10, 2.3.1.85
   dodecanoyl-[acp] + NADP(+) ⇌ H+ + NADPH + trans-dodec-2-enoyl-[acp]  (mitochondrion)
   Genes: ETR1

67. (3R)-3-Hydroxybutanoyl-[acyl-carrier-protein] hydro-lyase, EC 2.3.1.85, 2.3.1.86, 4.2.1.58
   (R)-3-hydroxyhexanoyl-[acp] ⇌ H2O + trans-hex-2-enoyl-[acp]  (mitochondrion)
   Genes: FAS1 or FAS2

68. Hexanoyl-[acyl-carrier protein]:malonyl-CoA C-acyltransferase(decarboxylating, oxoacyl- and enoyl-reducing), EC 1.3.1.9, 2.3.1.86
   hexanoyl-[acp] + NAD ⇌ H+ + NADH + trans-hex-2-enoyl-[acp]  (mitochondrion)
   Genes: FAS1 or FAS2

69. Hexanoyl-[acyl-carrier protein]:oxoacyl- and enoyl-reducing and thioester-hydrolysing), EC 1.3.1.10, 2.3.1.85
   hexanoyl-[acp] + NADP(+) ⇌ H+ + NADPH + trans-hex-2-enoyl-[acp]  (mitochondrion)
   Genes: ETR1

70. (2E)-octadecenoyl-[acp][m]+H+[m]+NADH[m]=>NAD[m]+octadecanoyl-[acp][m], EC 1.3.1.-
   (2E)-octadecenoyl-[acp] + H+ + NADH → NAD + octadecanoyl-[acp]  (mitochondrion)
   Genes: FAS1

71. H2O[m]+octadecanoyl-[acp][m]=>ACP1[m]+stearate[m], EC 3.1.2.14
   H2O + octadecanoyl-[acp] → ACP1 + H+ + stearate  (mitochondrion)
   Genes: FAS1

72. acetyl-CoA:[acyl-carrier-protein] S-acetyltransferase, EC 2.3.1.38, 2.3.1.85, 2.3.1.86, 2.3.1.180
   acetyl-CoA + ACP1 → acetyl-ACP + CoA  (mitochondrion)
   Genes: FAS1 or FAS2

73. Acyl-[acyl-carrier-protein]:malonyl-[acyl-carrier-protein] C-acyltransferase (decarboxylating), EC 2.3.1.41, 2.3.1.85, 2.3.1.86, 2.3.1.179
   acetyl-ACP + carboxyacetyl-ACP → acetoacetyl-[acp] + ACP1 + CO2  (mitochondrion)
   Genes: CEM1

74. Malonyl-CoA:[acyl-carrier-protein] S-malonyltransferase, EC 2.3.1.39, 2.3.1.85, 2.3.1.86
   ACP1 + H+ + malonyl-CoA ⇌ carboxyacetyl-ACP + CoA  (mitochondrion)
   Genes: FAS1 or MCT1

75. decanoyl-[acp][c]+H2O[c]=>ACP1[c]+decanoate[c], EC 3.1.2.-
   decanoyl-[acp] + H2O → ACP1 + decanoate + H+  (cytoplasm)
   Genes: KLMA_40090

76. H+[c]+hexadecanoyl-[acp][c]+NADH[c]+oxygen[c]=>2 H2O[c]+hexadecenoyl-[acp][c]+NAD[c], EC 1.14.19.2
   H+ + hexadecanoyl-[acp] + NADH + oxygen → 2 H2O + hexadecenoyl-[acp] + NAD  (cytoplasm)

77. H2O[c]+hexadecenoyl-[acp][c]=>ACP1[c]+palmitoleate[c], EC 3.1.2.14, 3.1.2.-
   H2O + hexadecenoyl-[acp] → ACP1 + H+ + palmitoleate  (cytoplasm)
   Genes: FAS1

78. H2O[m]+hexadecenoyl-[acp][m]=>ACP1[m]+palmitoleate[m], EC 3.1.2.14, 3.1.2.-
   H2O + hexadecenoyl-[acp] → ACP1 + H+ + palmitoleate  (mitochondrion)
   Genes: FAS1

79. biotin-carboxyl-carrier-protein:carbon-dioxide ligase (ADP-forming), EC 6.3.4.14
   ATP + bicarbonate + holo-[carboxylase] ⇌ ADP + carboxybiotin-carboxyl-carrier protein + H+ + phosphate  (cytoplasm)
   Genes: ACC1

80. Acetyl-CoA:carbon-dioxide ligase (ADP-forming), EC 6.4.1.2
   acetyl-CoA + carboxybiotin-carboxyl-carrier protein ⇌ holo-[carboxylase] + malonyl-CoA  (cytoplasm)
   Genes: ACC1

81. biotin-carboxyl-carrier-protein:carbon-dioxide ligase (ADP-forming), EC 6.3.4.14
   ATP + bicarbonate + holo-[carboxylase] ⇌ ADP + carboxybiotin-carboxyl-carrier protein + H+ + phosphate  (mitochondrion)
   Genes: ACC1

82. Acetyl-CoA:carbon-dioxide ligase (ADP-forming), EC 6.4.1.2
   acetyl-CoA [cytoplasm] + carboxybiotin-carboxyl-carrier protein [mitochondrion] ⇌ holo-[carboxylase] [mitochondrion] + malonyl-CoA [mitochondrion]
   Genes: ACC1